One subsystem of model_aferrooxidans_v4_clone (jcapels/boimmg), a genome-scale metabolic model of an organism or community that the file does not name: 5 reactions and 1 gene.

1. D-Glucuronolactone + NAD+ + 2 H2O => D-Glucarate + NADH + H+, EC 1.2.1.3
   2 H2O + D-Glucuronolactone + NAD+ → H+ + NADH + D-Glucarate  (inside)
   Genes: AFER_RS01370

2. 2,5-Dioxopentanoate + NADP+ + H2O => 2-Oxoglutarate + NADPH + H+, EC 1.2.1.26, 1.2.1.3
   H2O + 2,5-Dioxopentanoate + NADP+ → H+ + NADPH + 2-Oxoglutarate  (inside)
   Genes: AFER_RS01370

3. 2 Monodehydroascorbate <=> Dehydroascorbate + Ascorbate, EC 1.11.1.11
   2 Monodehydroascorbate ⇌ Ascorbate + Dehydroascorbate  (inside)

4. Ascorbate + 2 Ferricytochrome c <=> Dehydroascorbate + 2 Ferrocytochrome c + 2 H+, EC 1.3.2.3
   2 Ferricytochrome c + Ascorbate ⇌ 2 H+ + 2 Ferrocytochrome c + Dehydroascorbate  (inside)

5. Ascorbate <=> L-xylo-Hexulonolactone, EC 1.1.3.8
   Ascorbate ⇌ L-xylo-Hexulonolactone  (inside)

Subsystem: Ascorbate and aldarate metabolism